One subsystem of Model Exported from COBRA Toolbox (emilpaulitz/PCM), a genome-scale metabolic model of an organism or community that the file does not name: 21 reactions.

reaction | equation | compartment | EC | gene rule | PMID
C00026[c]_EX | <=> alpha-Ketoglutarate, 2-Oxoglutarate [cytosol] + 5 constraint for import of oxaloacetate wrt carbon balance [chloroplast] | several | - | - | -
C00022[c]_EX | <=> Pyruvate [cytosol] + 3 constraint for import of oxaloacetate wrt carbon balance [chloroplast] | several | - | - | -
Boundary reactions, cytosol, both ways: Adenosine 5-triphosphate; Adenosine 5-diphosphate; Orthophosphate; Glucose; Oxaloacetate; Phosphoenolpyruvate; Dihydroxyacetone phosphate; Glyceraldehyde 3-phosphate; Malate; Glycolate; 3-Phosphoglycerate; D-Ribulose 5-phosphate; Maltose; D-Xylulose 5-phosphate; D-glycerate; D-Erythrose 4-phosphate; gamma-L-Glutamyl-L-cysteine; 5,6,7,8-Tetrahydrofolate; Ammonia.

Subsystem: exchange